A KEGG organism pathway
Organism: Enterococcus saigonensis (Prokaryotes > Bacteria > Bacilli > Enterococcus)
Projected from a reference pathway through KEGG orthologs, so not all of it need apply to this organism.

Reactions
* Nitrite => Ammonia. Ammonia + 3 NAD+ + 2 H2O <=> Nitrite + 3 NADH + 3 H+ (R00787, EC 1.7.1.4). Catalysed by nitrite reductase [NAD(P)H] small subunit: EsVE80_05030; nitrite reductase [NAD(P)H] large subunit: EsVE80_05020.

Name of this pathway: Nitrogen cycle - Enterococcus saigonensis
KEGG pathway esg01310
Class: Pathway map
